36809.583 (emmamglass/ProbioticsAndWomensHealth): genome-scale metabolic model of Mycobacteroides abscessus
File 36809.583.sbml in the GitHub repository emmamglass/ProbioticsAndWomensHealth.

The model has 1566 reactions, 1707 metabolites and 1745 genes. Metabolites by compartment: cytosol 1662, extracellular 45.
The model file names no subsystems; reactions are grouped by the subsystem or pathway that their identifiers have in BiGG, VMH, KEGG or MetaCyc, so a group may be only a fragment of its pathway.

Subsystems (reactions, genes):
- Reactions with no subsystem: 115, 208
- Purine metabolism: 92, 130
- Pyrimidine metabolism: 73, 71
- Porphyrin and chlorophyll metabolism: 48, 68
- Exchange and demand reactions: 46, 0
- Fatty acid biosynthesis: 43, 76
- Transport: 40, 0
- Arginine and proline metabolism: 38, 56
- Phenylalanine metabolism: 36, 106
- Glycine, serine and threonine metabolism: 35, 65
- Tyrosine metabolism: 32, 19
- Glycolysis / Gluconeogenesis: 26, 71
- Ubiquinone and other terpenoid-quinone biosynthesis: 25, 55
- Cysteine and methionine metabolism: 24, 30
- Glycerophospholipid metabolism: 24, 23
- Alanine, aspartate and glutamate metabolism: 23, 45
- Metabolism of xenobiotics by cytochrome P450: 22, 12
- Valine, leucine and isoleucine degradation: 21, 86
- Nicotinate and nicotinamide metabolism: 20, 25
- Fatty acid elongation: 19, 43
- Tryptophan metabolism: 18, 28
- Pentose phosphate pathway: 18, 23
- Steroid hormone biosynthesis: 17, 9
- Phenylalanine, tyrosine and tryptophan biosynthesis: 17, 25
- Biosynthesis of 12-, 14- and 16-membered macrolides: 17, 8
- Valine, leucine and isoleucine biosynthesis: 17, 14
- Galactose metabolism: 16, 20
- Histidine metabolism: 15, 27
- Methane metabolism: 15, 28
- Glyoxylate and dicarboxylate metabolism: 14, 41
- One carbon pool by folate: 14, 17
- Pyruvate metabolism: 14, 40
- Benzoate degradation: 14, 47
- Terpenoid backbone biosynthesis: 14, 13
- Drug metabolism - other enzymes: 13, 15
- Starch and sucrose metabolism: 13, 19
- Pantothenate and CoA biosynthesis: 13, 21
- Glutathione metabolism: 13, 16
- Folate biosynthesis: 13, 18
- Chlorocyclohexane and chlorobenzene degradation: 12, 16
- Fatty Acid Degradation: 12, 88
- Citrate cycle (TCA cycle): 12, 21
- Lysine biosynthesis: 11, 30
- Steroid biosynthesis: 11, 2
- Aminobenzoate degradation: 11, 23
- Amino sugar and nucleotide sugar metabolism: 11, 17
- Riboflavin metabolism: 11, 11
- Drug metabolism - cytochrome P450: 11, 15
- Fructose and mannose metabolism: 11, 14
- Vitamin B6 metabolism: 11, 7
- Glycerolipid metabolism: 10, 43
- Limonene and pinene degradation: 10, 46
- Sulfur metabolism: 10, 31
- Butanoate metabolism: 10, 14
- Selenocompound metabolism: 9, 31
- beta-Alanine metabolism: 9, 63
- Thiamine metabolism: 9, 10
- Streptomycin biosynthesis: 9, 11
- Geraniol degradation: 8, 29
- Propanoate metabolism: 8, 14
- Chloroalkane and chloroalkene degradation: 8, 18
- Nitrogen metabolism: 7, 19
- Biotin metabolism: 7, 14
- Lysine degradation: 7, 11
- Taurine and hypotaurine metabolism: 7, 11
- Arachidonic acid metabolism: 7, 4
- Peptidoglycan biosynthesis: 6, 10
- Steroid degradation: 6, 26
- Carotenoid biosynthesis: 6, 2
- alpha-Linolenic acid metabolism: 6, 8
- Biosynthesis of type II polyketide products: 6, 6
- Sesquiterpenoid and triterpenoid biosynthesis: 6, 3
- Glucosinolate biosynthesis: 6, 1
- Biosynthesis of unsaturated fatty acids: 5, 31
- Caprolactam degradation: 5, 29
- Ascorbate and aldarate metabolism: 5, 8
- Monoterpenoid biosynthesis: 5, 6
- Dioxin degradation: 5, 3
- Naphthalene degradation: 5, 8
- Primary bile acid biosynthesis: 5, 4
- Novobiocin biosynthesis: 5, 3
- Xylene degradation: 5, 4
- Sphingolipid metabolism: 4, 6
- Penicillin and cephalosporin biosynthesis: 4, 7
- Phenylpropanoid biosynthesis: 4, 8
- Pentose and glucuronate interconversions: 4, 12
- Toluene degradation: 4, 7
- Inositol phosphate metabolism: 4, 4
- Biosynthesis of type II polyketide backbone: 4, 2
- Nitrotoluene degradation: 4, 7
- Cyanoamino acid metabolism: 4, 6
- Tropane, piperidine and pyridine alkaloid biosynthesis: 4, 2
- C5-Branched dibasic acid metabolism: 4, 7
- Biosynthesis of siderophore group nonribosomal peptides: 3, 6
- Styrene degradation: 3, 10
- fatty acid beta-oxidation II (peroxisome): 3, 34
- Carbon fixation in photosynthetic organisms: 3, 4
- Retinol metabolism: 3, 11
- D-Alanine metabolism: 3, 5
- Tetracycline biosynthesis: 3, 5
- Polycyclic aromatic hydrocarbon degradation: 3, 4
- Synthesis and degradation of ketone bodies: 3, 3
- Polyketide sugar unit biosynthesis: 3, 2
- Carbon fixation pathways in prokaryotes: 3, 4
- Biosynthesis of ansamycins: 3, 5
- phytyl diphosphate biosynthesis: 3, 2
- D-Glutamine and D-glutamate metabolism: 3, 4
- Phosphonate and phosphinate metabolism: 2, 3
- Fluorobenzoate degradation: 2, 5
- molybdenum cofactor biosynthesis: 2, 7
- Lipopolysaccharide biosynthesis: 2, 2
- N-Glycan biosynthesis: 2, 5
- Aminoacyl-tRNA biosynthesis: 2, 5
- D-Arginine and D-ornithine metabolism: 2, 2
- Ether lipid metabolism: 2, 2
- Puromycin biosynthesis: 2, 2
- Atrazine degradation: 2, 1
- capsaicin biosynthesis: 2, 0
- pyruvate fermentation to acetate and lactate I: 1, 17
- superpathway of cytosolic glycolysis (plants), pyruvate dehydrogenase and TCA cycle: 1, 8
- unsaturated, even numbered fatty acid beta-oxidation: 1, 19
- beta-alanine biosynthesis II: 1, 6
- acetyl-CoA fermentation to butanoate II: 1, 4
- Ethylbenzene degradation: 1, 6
- bile acid 7alpha-dehydroxylation: 1, 1
- cyanate degradation: 1, 9
- superpathway of seleno-compound metabolism: 1, 3
- Bisphenol degradation: 1, 1
- mycinamicin biosynthesis: 1, 1
- lactose degradation II: 1, 1
- S-methyl-5'-thioadenosine degradation III: 1, 2
- phenazine-1-carboxylate biosynthesis: 1, 2
- rebeccamycin biosynthesis: 1, 1
- methanol oxidation to carbon dioxide: 1, 2
- DDT degradation: 1, 1
- L-lysine degradation VI: 1, 1
- enterobacterial common antigen biosynthesis: 1, 1
- sulfide oxidation III (persulfide dioxygenase): 1, 1
- Lipoic acid metabolism: 1, 1
- citrate lyase activation: 1, 1
- L-methionine biosynthesis IV (archaea): 1, 0
- iron reduction and absorption: 1, 0
- anaerobic aromatic compound degradation (Thauera aromatica): 1, 0

Biomass reaction Biomass Reaction: 0.4 Protein biosynthesis + 0.15 RNA transcription + 0.05 DNA replication + 0.05 Lipid + 0.2 Cofactor Pool + 20 H2O + 20 ATP => Biomass + 20 ADP + 20 Phosphate